A KEGG organism pathway
Organism: Chlamydia muridarum Nigg3 (Prokaryotes > Bacteria > Chlamydiota > Chlamydia)
Genes are placed on KEGG's reference pathway by orthology. The organism may not use every step.

## Reactions
* 4-Methyl-2-oxopentanoate + Thiamin diphosphate => 3-Methyl-1-hydroxybutyl-ThPP. 4-Methyl-2-oxopentanoate + Thiamin diphosphate <=> 3-Methyl-1-hydroxybutyl-ThPP + CO2 (R07601, EC 1.2.4.4). Catalysed by 2-oxoisovalerate dehydrogenase E1 component: DNC_03135.
* 3-Methyl-1-hydroxybutyl-ThPP + Enzyme N6-(lipoyl)lysine <=> [Dihydrolipoyllysine-residue (2-methylpropanoyl)transferase] S-(3-methylbutanoyl)dihydrolipoyllysine + Thiamin diphosphate (R07602, EC 1.2.4.4). Catalysed by 2-oxoisovalerate dehydrogenase E1 component: DNC_03135.
* Enzyme N6-(dihydrolipoyl)lysine => Enzyme N6-(lipoyl)lysine. Enzyme N6-(dihydrolipoyl)lysine + NAD+ <=> Enzyme N6-(lipoyl)lysine + NADH + H+ (R07618, EC 1.8.1.4). Catalysed by dihydrolipoyl dehydrogenase: DNC_04300.
* L-Leucine <=> 4-Methyl-2-oxopentanoate. L-Leucine + H2O + NAD+ <=> 4-Methyl-2-oxopentanoate + Ammonia + NADH + H+ (R01088, EC 1.4.1.9). Catalysed by leucine dehydrogenase: DNC_00810.
* 3-Methyl-2-oxobutanoic acid + Thiamin diphosphate => 2-Methyl-1-hydroxypropyl-ThPP. 3-Methyl-2-oxobutanoic acid + Thiamin diphosphate <=> 2-Methyl-1-hydroxypropyl-ThPP + CO2 (R07599, EC 1.2.4.4). Catalysed by 2-oxoisovalerate dehydrogenase E1 component: DNC_03135.
* 2-Methyl-1-hydroxypropyl-ThPP + Enzyme N6-(lipoyl)lysine <=> [Dihydrolipoyllysine-residue (2-methylpropanoyl)transferase] S-(2-methylpropanoyl)dihydrolipoyllysine + Thiamin diphosphate (R07600, EC 1.2.4.4). Catalysed by 2-oxoisovalerate dehydrogenase E1 component: DNC_03135.
* (S)-3-Methyl-2-oxopentanoic acid + Thiamin diphosphate => 2-Methyl-1-hydroxybutyl-ThPP. (S)-3-Methyl-2-oxopentanoic acid + Thiamin diphosphate <=> 2-Methyl-1-hydroxybutyl-ThPP + CO2 (R07603, EC 1.2.4.4). Catalysed by 2-oxoisovalerate dehydrogenase E1 component: DNC_03135.
* Enzyme N6-(lipoyl)lysine + 2-Methyl-1-hydroxybutyl-ThPP => [Dihydrolipoyllysine-residue (2-methylpropanoyl)transferase] S-(2-methylbutanoyl)dihydrolipoyllysine + Thiamin diphosphate. 2-Methyl-1-hydroxybutyl-ThPP + Enzyme N6-(lipoyl)lysine <=> [Dihydrolipoyllysine-residue (2-methylpropanoyl)transferase] S-(2-methylbutanoyl)dihydrolipoyllysine + Thiamin diphosphate (R07604, EC 1.2.4.4). Catalysed by 2-oxoisovalerate dehydrogenase E1 component: DNC_03135.
* L-Valine <=> 3-Methyl-2-oxobutanoic acid. L-Valine + H2O + NAD+ <=> 3-Methyl-2-oxobutanoic acid + Ammonia + NADH + H+ (R01434, EC 1.4.1.9). Catalysed by leucine dehydrogenase: DNC_00810.

This pathway is Valine, leucine and isoleucine degradation - Chlamydia muridarum Nigg3.
KEGG pathway cmx00280
Class: Metabolism > Amino acid metabolism
